Purine metabolism in an organism or community that the file does not name
Subsystem of SRR9220793.asm1 (Gibbons-Lab/2021_microbiome_course_data), a genome-scale metabolic model of an organism or community that the file does not name. It holds 11 reactions and 10 genes.
The model file names no subsystems; reactions are grouped by the subsystem or pathway that their identifiers have in BiGG, VMH, KEGG or MetaCyc, so a group may be only a fragment of its pathway.

1. DGTP:pyruvate 2-O-phosphotransferase, cytosol (AGPOP), EC 2.7.1.40
   DGDP + H+ + Phosphoenolpyruvate → DGTP + Pyruvate  (cytosol)
   Genes: k141_175_71 or k141_218_20

2. Allantoin transport in via proton symport (ALLTNt2r)
   Allantoin [extracellular space] + H+ [extracellular space] → Allantoin [cytosol] + H+ [cytosol]
   Genes: k141_244_4

3. ANTDR
   ATP + Reduced FMN → DATP + FMN C17H19N4O9P + H2O  (cytosol)
   Genes: k141_216_13

4. Deoxyguanosine kinase (DGNSK), EC 2.7.1.113, 2.7.1.145, 2.7.1.74
   ATP + Deoxyguanosine → ADP + DGMP + H+  (cytosol)
   Genes: k141_199_17

5. GDPDPKE
   ATP + GTP + 6 H+ → AMP + PppGpp  (cytosol)
   Genes: k141_199_15

6. GDTPR
   H2O + PppGpp → 8 H+ + Phosphate + Guanosine 3',5'-bis(diphosphate)  (cytosol)
   Genes: k141_108_45

7. PPGPPDPE
   H2O + PppGpp → GTP + 7 H+ + Diphosphate  (cytosol)
   Genes: k141_199_15

8. Ribosylpyrimidine nucleosidase (GNNUC), EC 3.2.2.1, 3.2.2.8
   Guanosine + H2O → Guanine + D-Ribose  (cytosol)
   Genes: k141_183_30 or k141_239_15

9. Nucleoside diphosphate kinase  ATPIDP (NDPK9), EC 2.7.4.6
   ATP + IDP ⇌ ADP + ITP  (cytosol)
   Genes: k141_108_65

10. RNTR2_2
   Reduced FMN + GTP → DGTP + FMN C17H19N4O9P + H2O  (cytosol)
   Genes: k141_216_13

11. DATP:pyruvate O2-phosphotransferase Purine metabolism EC:2.7.1.40 (r0280)
   DADP + H+ + Phosphoenolpyruvate → DATP + Pyruvate  (cytosol)
   Genes: k141_218_20

Genes: k141_175_71, k141_218_20, k141_244_4, k141_216_13, k141_199_17, k141_199_15, k141_108_45, k141_183_30, k141_239_15, k141_108_65